Pathway: Ether lipid metabolism - Klebsiella pneumoniae subsp. pneumoniae KPNIH10
KEGG pathway kpc00565
Organism: Klebsiella pneumoniae subsp. pneumoniae KPNIH10 (Prokaryotes > Bacteria > Enterobacteria > Klebsiella)
Derived from the reference map by orthology, which does not show that the pathway is active here.
Class: Metabolism > Lipid metabolism

## Reactions
  O-1-Alk-1-enyl-2-acyl-sn-glycero-3-phosphoethanolamine => 1-(1-Alkenyl)-sn-glycero-3-phosphoethanolamine. O-1-Alk-1-enyl-2-acyl-sn-glycero-3-phosphoethanolamine + H2O <=> 1-(1-Alkenyl)-sn-glycero-3-phosphoethanolamine + Carboxylate (R07379, EC 3.1.1.4). Catalysed by phospholipase A1/A2: KPNIH10_00865.
  1-Radyl-2-acyl-sn-glycero-3-phosphocholine => 1-Organyl-2-lyso-sn-glycero-3-phosphocholine. 1-Radyl-2-acyl-sn-glycero-3-phosphocholine + H2O <=> 1-Organyl-2-lyso-sn-glycero-3-phosphocholine + Carboxylate (R07387, EC 3.1.1.4). Catalysed by phospholipase A1/A2: KPNIH10_00865.
